Lysine biosynthesis in an organism or community that the file does not name
Subsystem of SRR9205810.asm1 (Gibbons-Lab/2021_microbiome_course_data), a genome-scale metabolic model of an organism or community that the file does not name. It holds 7 reactions and 6 genes.
The model file names no subsystems; reactions are grouped by the subsystem or pathway that their identifiers have in BiGG, VMH, KEGG or MetaCyc, so a group may be only a fragment of its pathway.

reaction | equation | compartment | EC | gene rule | PMID
Dihydrodipicolinate reductase (NADH) reversible | 2,3-Dihydrodipicolinate + H+ + NADH → NAD+ + 2,3,4,5-Tetrahydrodipicolinate | cytosol | 1.3.1.26 | k141_41_176 | -
L-2,3,4,5-tetrahydrodipicolinate N2-acetyltransferase | Acetyl-CoA + H2O + 2,3,4,5-Tetrahydrodipicolinate ⇌ CoA + N-Acetyl-L-2-amino-6-oxopimelate | cytosol | 2.3.1.-, 2.3.1.89 | k141_33_4 or k141_47_18 | -
E N-acetyl-L,L-diaminopimelate aminotransferase | L-Glutamate + N-Acetyl-L-2-amino-6-oxopimelate ⇌ 2-Oxoglutarate + N6-Acetyl-LL-2,6-diaminoheptanedioate | cytosol | 2.6.1.- | k141_61_131 | -
AACT | Acetyl-CoA + 2-Oxoglutarate + H2O + 2 H+ ⇌ CoA + 2 Hydroxybutane 1 2 4 tricarboxylate C7H7O7 | cytosol | - | k141_70_24 | -
HCITI | 2 Hydroxybutane 1 2 4 tricarboxylate C7H7O7 ⇌ Homoisocitrate C7H7O7 | cytosol | - | - | -
HICITD | Homoisocitrate C7H7O7 + NAD+ ⇌ 2 Oxoadipate + CO2 + 3 H+ + NADH | cytosol | - | k141_70_24 | -
N-acetyl-L,L-diaminopimelate deacetylase | H2O + N6-Acetyl-LL-2,6-diaminoheptanedioate ⇌ LL-2,6-Diaminoheptanedioate + Acetate | cytosol | 3.5.1.47 | k141_62_48 | -